# Degradation of aromatic compounds - Corynebacterium freiburgense
KEGG pathway cfg01220
Organism: Corynebacterium freiburgense (Prokaryotes > Bacteria > Actinomycetota > Corynebacterium)
Derived from the reference map by orthology, which does not show that the pathway is active here.
Class: Pathway map

## Trans-cinnamate degradation, trans-cinnamate => acetyl-CoA (module M00545, partly present)
1. trans-Cinnamate => cis-3-(3-Carboxyethenyl)-3,5-cyclohexadiene-1,2-diol. trans-Cinnamate + Oxygen + NADH + H+ <=> cis-3-(3-Carboxyethenyl)-3,5-cyclohexadiene-1,2-diol + NAD+ (R06783, EC 1.14.12.19). Catalysed by 3-phenylpropionate/trans-cinnamate dioxygenase ferredoxin reductase component: bedA (CFREI_11785); 3-phenylpropionate/trans-cinnamate dioxygenase subunit alpha: hcaE (CFREI_11795); 3-phenylpropionate/trans-cinnamate dioxygenase ferredoxin component: hcaC (CFREI_11790).
2. cis-3-(3-Carboxyethenyl)-3,5-cyclohexadiene-1,2-diol => trans-2,3-Dihydroxycinnamate. cis-3-(3-Carboxyethenyl)-3,5-cyclohexadiene-1,2-diol + NAD+ <=> trans-2,3-Dihydroxycinnamate + NADH + H+ (R06785, EC 1.3.1.87). Catalysed by 2,3-dihydroxy-2,3-dihydrophenylpropionate dehydrogenase: bphB (CFREI_11775).
3. From the substrate of step 1: trans-Cinnamate => trans-3-Hydroxycinnamate. Reaction R06781. No gene is listed for this step.
4. trans-3-Hydroxycinnamate => trans-2,3-Dihydroxycinnamate. Reaction R06787. No gene is listed for this step.
5. trans-2,3-Dihydroxycinnamate => 2-Hydroxy-6-ketononatrienedioate. trans-2,3-Dihydroxycinnamate + Oxygen <=> 2-Hydroxy-6-ketononatrienedioate (R06788, EC 1.13.11.16). Catalysed by 2,3-dihydroxyphenylpropionate 1,2-dioxygenase: mhpB (CFREI_11820).
6. 2-Hydroxy-6-ketononatrienedioate => 2-Hydroxy-2,4-pentadienoate. 2-Hydroxy-6-ketononatrienedioate + H2O <=> 2-Hydroxy-2,4-pentadienoate + Fumarate (R06789, EC 3.7.1.14). Catalysed by 2-hydroxy-6-oxonona-2,4-dienedioate hydrolase: hsaD (CFREI_11825).
7. 2-Hydroxy-2,4-pentadienoate => 4-Hydroxy-2-oxopentanoate. 2-Hydroxy-2,4-pentadienoate + H2O <=> 4-Hydroxy-2-oxopentanoate (R02601, EC 4.2.1.80). Catalysed by 2-keto-4-pentenoate hydratase: mhpD (CFREI_11815).
8. 4-Hydroxy-2-oxopentanoate => Acetaldehyde. Acetaldehyde + Pyruvate <=> 4-Hydroxy-2-oxopentanoate (R00750, EC 4.1.3.39). Catalysed by 4-hydroxy 2-oxovalerate aldolase: CFREI_11805.
9. Acetaldehyde => Acetyl-CoA. Acetaldehyde + CoA + NAD+ <=> Acetyl-CoA + NADH + H+ (R00228, EC 1.2.1.10). Catalysed by acetaldehyde dehydrogenase: mhpF (CFREI_11810).

## Further reactions
* 2-Hydroxymuconate <=> gamma-Oxalocrotonate (R03966, EC 5.3.2.6). Catalysed by 4-oxalocrotonate tautomerase: ywhB (CFREI_08315).
* 2-Hydroxy-5-methyl-cis,cis-muconate <=> 2-Oxo-5-methyl-cis-muconate (R05389, EC 5.3.2.6). Catalysed by 4-oxalocrotonate tautomerase: ywhB.
* Succinate + 2-Hydroxy-2,4-pentadienoate => 2-Hydroxy-6-oxonona-2,4-diene-1,9-dioate. 2-Hydroxy-2,4-pentadienoate + Succinate <=> 2-Hydroxy-6-oxonona-2,4-diene-1,9-dioate + H2O (R02603, EC 3.7.1.14). Catalysed by 2-hydroxy-6-oxonona-2,4-dienedioate hydrolase: hsaD.
* 2-Carboxy-2,5-dihydro-5-oxofuran-2-acetate => 2-Oxo-2,3-dihydrofuran-5-acetate. 2-Carboxy-2,5-dihydro-5-oxofuran-2-acetate <=> 2-Oxo-2,3-dihydrofuran-5-acetate + CO2 (R03470, EC 4.1.1.44). Catalysed by 4-carboxymuconolactone decarboxylase: CFREI_08310, CFREI_08605.
* Adipate semialdehyde => Adipate. Adipate semialdehyde + NADP+ + H2O <=> Adipate + NADPH + H+ (R05099, EC 1.2.1.4). Catalysed by NADP-dependent aldehyde dehydrogenase: aldH (CFREI_06645).
* 3-(2,3-Dihydroxyphenyl)propanoate => 2-Hydroxy-6-oxonona-2,4-diene-1,9-dioate. 3-(2,3-Dihydroxyphenyl)propanoate + Oxygen <=> 2-Hydroxy-6-oxonona-2,4-diene-1,9-dioate (R04376, EC 1.13.11.16). Catalysed by 2,3-dihydroxyphenylpropionate 1,2-dioxygenase: mhpB.
* Phenylpropanoate => cis-3-(Carboxy-ethyl)-3,5-cyclo-hexadiene-1,2-diol. Phenylpropanoate + Oxygen + NADH + H+ <=> cis-3-(Carboxy-ethyl)-3,5-cyclo-hexadiene-1,2-diol + NAD+ (R06782, EC 1.14.12.19). Catalysed by 3-phenylpropionate/trans-cinnamate dioxygenase ferredoxin reductase component: bedA; 3-phenylpropionate/trans-cinnamate dioxygenase subunit alpha: hcaE; 3-phenylpropionate/trans-cinnamate dioxygenase ferredoxin component: hcaC.
* cis-3-(Carboxy-ethyl)-3,5-cyclo-hexadiene-1,2-diol => 3-(2,3-Dihydroxyphenyl)propanoate. cis-3-(Carboxy-ethyl)-3,5-cyclo-hexadiene-1,2-diol + NAD+ <=> 3-(2,3-Dihydroxyphenyl)propanoate + NADH + H+ (R06784, EC 1.3.1.87). Catalysed by 2,3-dihydroxy-2,3-dihydrophenylpropionate dehydrogenase: bphB.
* 1-Hydroxymethylnaphthalene => 1-Naphthaldehyde. 1-Hydroxymethylnaphthalene + NAD+ <=> 1-Naphthaldehyde + NADH + H+ (R06917, EC 1.1.1.1). Catalysed by alcohol dehydrogenase, propanol-preferring: adh (CFREI_12585).
* (2-Naphthyl)methanol => 2-Naphthaldehyde. (2-Naphthyl)methanol + NAD+ <=> 2-Naphthaldehyde + NADH + H+ (R06927, EC 1.1.1.1). Catalysed by alcohol dehydrogenase, propanol-preferring: adh.
